Murein Recycling in an organism or community that the file does not name
Subsystem of SRR9205539.asm1 (Gibbons-Lab/2021_microbiome_course_data), a genome-scale metabolic model of an organism or community that the file does not name. It holds 17 reactions and 9 genes.
The model file names no subsystems; reactions are grouped by the subsystem or pathway that their identifiers have in BiGG, VMH, KEGG or MetaCyc, so a group may be only a fragment of its pathway.

1. L-alanyl-gamma-L-glutamate peptidase (LALGP), EC 3.4.13.18
   L-alanine-L-glutamate + H2O -> L-Alanine + L-Glutamate  (cytosol)
   Genes: k141_72_45

2. Murein D,D-endopeptidase (murein3px4p) (periplasm) (MDDEP2pp)
   H2O + Two disacharide linked murein units, tripeptide crosslinked tetrapeptide (A2pm->D-ala) (middle of chain) -> Two linked disacharide tetrapeptide and tripeptide murein units (uncrosslinked, middle of chain)  (periplasm)
   Genes: k141_57_22

3. Murein lytic transglycosylase (murein4p3p) (periplasm) (MLTGY2pp)
   Two linked disacharide tetrapeptide and tripeptide murein units (uncrosslinked, middle of chain) -> N-Acetyl-D-glucosamine(anhydrous)N-Acetylmuramyl-tripeptide + N-Acetyl-D-glucosamine(anhydrous)N-Acetylmuramyl-tetrapeptide  (periplasm)
   Genes: k141_26_9

4. N-Acetyl-D-glucosamine(anhydrous)N-Acetylmuramyl-tripeptide amidase (periplasm) (AGM3PApp)
   N-Acetyl-D-glucosamine(anhydrous)N-Acetylmuramyl-tripeptide + H2O -> L-alanine-D-glutamate-meso-2,6-diaminoheptanedioate + N-Acetyl-D-glucosamine(anhydrous)N-Acetylmuramic acid  (periplasm)
   Genes: k141_5_37

5. N-Acetyl-D-glucosamine(anhydrous)N-Acetylmuramyl-tetrapeptide amidase (periplasm) (AGM4PApp)
   N-Acetyl-D-glucosamine(anhydrous)N-Acetylmuramyl-tetrapeptide + H2O -> L-alanine-D-glutamate-meso-2,6-diaminoheptanedioate-D-alanine + N-Acetyl-D-glucosamine(anhydrous)N-Acetylmuramic acid  (periplasm)
   Genes: k141_5_37

6. Tetrapeptide (LalaDgluMdapDala) transport via ABC system (periplasm) (4PEPTabcpp)
   L-alanine-D-glutamate-meso-2,6-diaminoheptanedioate-D-alanine [periplasm] + ATP [cytosol] + H2O [cytosol] -> L-alanine-D-glutamate-meso-2,6-diaminoheptanedioate-D-alanine [cytosol] + ADP [cytosol] + H+ [cytosol] + Phosphate [cytosol]

7. Tetrapeptide L,D-carboxypeptidase (4PCP)
   L-alanine-D-glutamate-meso-2,6-diaminoheptanedioate-D-alanine + H2O -> L-alanine-D-glutamate-meso-2,6-diaminoheptanedioate + D-Alanine  (cytosol)
   Genes: k141_61_112

8. UDP-N-acetylmuramate:L-alanyl-gamma-D-glutamyl-meso-diaminopimelate ligase (UM3PL)
   L-alanine-D-glutamate-meso-2,6-diaminoheptanedioate + ATP + UDP-N-acetylmuramate -> ADP + H+ + Phosphate + UDP-N-acetylmuramoyl-L-alanyl-D-gamma-glutamyl-meso-2,6-diaminopimelate  (cytosol)
   Genes: k141_63_187

9. UDP-N-acetylmuramate:L-alanyl-gamma-D-glutamyl-meso-diaminopimelate-D-alanine ligase (UM4PL)
   L-alanine-D-glutamate-meso-2,6-diaminoheptanedioate-D-alanine + ATP + UDP-N-acetylmuramate -> ADP + H+ + Phosphate + UDP-N-acetylmuramoyl-L-alanyl-D-gamma-glutamyl-meso-2,6-diaminopimelate-D-alanine  (cytosol)
   Genes: k141_63_187

10. UDP-N-acetylmuramoyl-L-alanyl-D-gamma-glutamyl-meso-2,6-diaminopimelate-D-alanine L,D-carboxypeptidase (UM4PCP)
   H2O + UDP-N-acetylmuramoyl-L-alanyl-D-gamma-glutamyl-meso-2,6-diaminopimelate-D-alanine -> D-Alanine + UDP-N-acetylmuramoyl-L-alanyl-D-gamma-glutamyl-meso-2,6-diaminopimelate  (cytosol)
   Genes: k141_61_112

11. Murein D,D-endopeptidase (murein5px4p) (periplasm) (MDDEP3pp)
   H2O + Two disacharide linked murein units, pentapeptide crosslinked tetrapeptide (A2pm->D-ala) (middle of chain) -> Two linked disacharide pentapeptide and tetrapeptide murein units (uncrosslinked, middle of chain)  (periplasm)
   Genes: k141_57_22

12. Murein D,D-endopeptidase (murein4px4px4p) (periplasm) (MDDEP4pp)
   H2O + Three disacharide linked murein units (tetrapeptide crosslinked tetrapeptide (A2pm->D-ala) & tetrapeptide corsslinked tetrapeptide (A2pm->D-ala)) (middle of chain) -> Three disacharide linked murein units (tetrapeptide crosslinked tetrapeptide (A2pm->D-ala), one uncrosslinked tetrapaptide) (middle of chain)  (periplasm)
   Genes: k141_57_22

13. Murein lytic transglycosylase (murein4px4p4p) (periplasm) (MLTGY4pp)
   Three disacharide linked murein units (tetrapeptide crosslinked tetrapeptide (A2pm->D-ala), one uncrosslinked tetrapaptide) (middle of chain) -> N-Acetyl-D-glucosamine(anhydrous)N-Acetylmuramyl-tetrapeptide + Two disacharide linked murein units, tetrapeptide corsslinked tetrapeptide (A2pm->D-ala) (middle of chain)  (periplasm)
   Genes: k141_26_9

14. Murein D,D-endopeptidase (murein4px4p) (periplasm) (MDDEP1pp)
   H2O + Two disacharide linked murein units, tetrapeptide corsslinked tetrapeptide (A2pm->D-ala) (middle of chain) -> Two linked disacharide tetrapeptide murein units (uncrosslinked, middle of chain)  (periplasm)
   Genes: k141_57_22

15. Murein lytic transglycosylase (murein4p4p) (periplasm) (MLTGY1pp)
   Two linked disacharide tetrapeptide murein units (uncrosslinked, middle of chain) -> 2 N-Acetyl-D-glucosamine(anhydrous)N-Acetylmuramyl-tetrapeptide  (periplasm)
   Genes: k141_26_9

16. Murein L,D-endopeptidase (murein3px3p) (periplasm) (MLDEP1pp)
   H2O + Two disacharide linked murein units, tripeptide crosslinked tripeptide (A2pm->A2pm) (middle of chain) -> Two linked disacharide tripeptide murein units (uncrosslinked, middle of chain)  (periplasm)
   Genes: k141_43_99 or k141_69_165 or k141_73_54

17. Murein lytic transglycosylase (murein3p3p) (periplasm) (MLTGY3pp)
   Two linked disacharide tripeptide murein units (uncrosslinked, middle of chain) -> 2 N-Acetyl-D-glucosamine(anhydrous)N-Acetylmuramyl-tripeptide  (periplasm)
   Genes: k141_26_9

Genes: k141_61_112, k141_5_37, k141_72_45, k141_57_22, k141_43_99, k141_69_165, k141_73_54, k141_26_9, k141_63_187